Ascorbate and aldarate metabolism in Bradyrhizobium oligotrophicum S58
Subsystem of Path2Models BMID000000142600, a genome-scale metabolic model of Bradyrhizobium oligotrophicum S58. It holds 8 reactions and 13 genes.
The model assigns no subsystems; reactions are grouped by the KEGG pathway of their KEGG reaction, so a group may be only a fragment of its pathway. Arrows are two-way because the pipeline did not curate directions.

- L-xylulose 5-phosphate(2-) <-> L-ribulose 5-phosphate(2-) in the intracellular. L-ribulose-5-phosphate 3-epimerase (EC 5.-.-.-, 5.1.3.1, 5.1.3.22), encoded by S58_RS21355.
- H2O + 5-dehydro-4-deoxy-D-glucarate(2-) <-> D-glucarate in the intracellular. D-Glucarate hydro-lyase (EC 4.2.1.40), encoded by gudD.
- H2O + 2-dehydro-3-deoxy-D-glucarate(2-) <-> D-glucarate in the intracellular. D-glucarate hydro-lyase (EC 4.2.1.40), encoded by gudD.
- H2O + 5-dehydro-4-deoxy-D-glucarate(2-) <-> D-galactarate in the intracellular. galactarate hydro-lyase (5-dehydro-4-deoxy-D-glucarate-forming) (EC 4.2.1.42), encoded by garD.
- H(+) + 5-dehydro-4-deoxy-D-glucarate(2-) <-> CO(2) + H2O + 2,5-dioxopentanoate in the intracellular. 5-Dehydro-4-deoxy-D-glucarate hydro-lyase (decarboxylating) (EC 4.2.1.41), encoded by kdgD.
- H2O + L-gulono-1,4-lactone <-> H(+) + L-gulonate in the intracellular. L-Gulono-1,4-lactone lactonohydrolase (EC 3.1.1.17, 3.1.1.25), encoded by S58_RS08760 or S58_RS09075 or S58_RS14250 or S58_RS19145 or S58_RS24645 or S58_RS25130.
- H2O + UDP-D-glucose(2-) + 2 NAD(+) <-> 3 H(+) + 2 NADH(2-) + UDP-alpha-D-glucuronate(3-) in the intracellular. UDP-glucose:NAD+ 6-oxidoreductase (EC 1.1.1.22), encoded by S58_RS33650.
- H(+) + NADH(2-) + L-galactono-1,4-lactone <-> L-galactopyranose + NAD(+) in the intracellular. L-galactose:NAD+ 1-oxidoreductase (EC 1.1.1.122, 1.1.1.316), encoded by S58_RS30015 or S58_RS33960.